Ascorbate and aldarate metabolism in Arthrobacter sp. FB24
Subsystem of Arthrobacter_sp._FB24_SEED_model (yw595/SEED), a genome-scale metabolic model of Arthrobacter sp. FB24. It holds 3 reactions and 4 genes.
The model file names no subsystems; reactions are grouped by the subsystem or pathway that their identifiers have in BiGG, VMH, KEGG or MetaCyc, so a group may be only a fragment of its pathway.

1. D-glucarate hydro-lyase, EC 4.2.1.40
   D-Glucarate → H2O + 2-Dehydro-3-deoxy-D-glucarate  (cytosol)
   Genes: (peg.819) or (peg.379)

2. D-Glucarate hydro-lyase, EC 4.2.1.40
   D-Glucarate → H2O + 5-Dehydro-4-deoxy-D-glucarate  (cytosol)
   Genes: (peg.819) or (peg.379)

3. 5-Dehydro-4-deoxy-D-glucarate hydro-lyase (decarboxylating), EC 4.2.1.41
   H+ + 5-Dehydro-4-deoxy-D-glucarate → H2O + CO2 + 2,5-Dioxopentanoate  (cytosol)
   Genes: (peg.3740) or (peg.381)

Genes: peg.819, peg.379, peg.3740, peg.381